One subsystem of Oscillatoria-nigro-viridis (paromita98/RECONSTRUCTION-OF-GENOME-SCALE-METABOLIC-MODEL), a genome-scale metabolic model of an organism or community that the file does not name: 11 reactions and 5 genes.

reaction | equation | compartment | EC | gene rule | PMID
4-Hydroxybenzaldehyde:NADP+ oxidoreductase | H2O + NADP + p-Hydroxybenzaldehyde <=> 2 H+ + NADPH + 4-Hydroxybenzoate | cytosol | 1.2.1.7 | NC_019729_1_6496463_6495195 | -
benzaldehyde:NADP+ oxidoreductase | H2O + NADP + Benzaldehyde <=> 2 H+ + NADPH + Benzoate | cytosol | 1.2.1.7 | NC_019729_1_6496463_6495195 | -
Phenylethylalcohol:NAD+ oxidoreductase | NAD + 2-phenylethanol <=> H+ + NADH + alpha-Tolualdehyde | cytosol | 1.1.1.1 | NC_019729_1_6436876_6439458 | -
(R)-2-Methylmalate hydro-lyase | D-Citramalate <=> H2O + Citraconate | cytosol | 4.2.1.35 | NC_019729_1_3999235_3997925 and NC_019729_1_6334133_6334669 | -
4-Hydroxyphenylethanol:NAD+ oxidoreductase | NAD + Tyrosol <=> H+ + NADH + 4-Hydroxyphenylacetaldehyde | cytosol | 1.1.1.1 | NC_019729_1_6436876_6439458 | -
p-Methylbenzaldehyde:NADP+ oxidoreductase | H2O + NADP + p-Tolualdehyde <=> 2 H+ + NADPH + Toluate | cytosol | 1.2.1.7 | NC_019729_1_153372_151996 or NC_019729_1_6496463_6495195 | -
Benzaldehyde dehydrogenase | H2O + NAD + p-Tolualdehyde <=> 2 H+ + NADH + Toluate | cytosol | 1.2.1.7 | NC_019729_1_6496463_6495195 | -
rxn03934 | H2O + NADP + o-Tolualdehyde <=> 2 H+ + NADPH + o-Toluate | cytosol | 1.2.1.7 | NC_019729_1_153372_151996 or NC_019729_1_6496463_6495195 | -
rxn03935 | H2O + NADP + m-Tolualdehyde <=> 2 H+ + NADPH + m-toluate | cytosol | 1.2.1.7 | NC_019729_1_153372_151996 or NC_019729_1_6496463_6495195 | -
Benzaldehyde dehydrogenase | H2O + NAD + m-Tolualdehyde <=> 2 H+ + NADH + m-toluate | cytosol | 1.2.1.7 | NC_019729_1_6496463_6495195 | -
3-hydroxybenzaldehyde:NADP+ oxidoreductase | H2O + NADP + 3-Hydroxybenzaldehyde <=> 2 H+ + NADPH + 3-Hydroxybenzoate | cytosol | 1.2.1.7 | NC_019729_1_6496463_6495195 | -

Subsystem: 2,5-xylenol and 3,5-xylenol degradation